O-Antigen repeat unit biosynthesis - Bacillus amyloliquefaciens LL3
KEGG pathway bql00542
Organism: Bacillus amyloliquefaciens LL3 (Prokaryotes > Bacteria > Bacilli > Bacillus)
Genes are placed on KEGG's reference pathway by orthology. The organism may not use every step.
Class: Metabolism > Glycan biosynthesis and metabolism

Genes:
  tagO (LL3_03688): UDP-N-acetylglucosamine:undecaprenyl-P N-acetylglucosaminyl 1-P transferase [K02851; EC 2.7.8.33, 2.7.8.35]
